Lactobacillus salivarius strain JCM 1045 (Tjmoutinho/Lactobacillus): Drug metabolism - cytochrome P450
Organism: Ligilactobacillus salivarius
3 reactions and 3 genes.
The model file names no subsystems; reactions are grouped by the subsystem or pathway that their identifiers have in BiGG, VMH, KEGG or MetaCyc, so a group may be only a fragment of its pathway.

reaction | equation | compartment | EC | gene rule | PMID
4-hydroxy-5-phenyltetrahydro-1,3-oxazin-2-one:NAD+ oxidoreductase | NAD + 4-Hydroxy-5-phenyltetrahydro-1,3-oxazin-2-one <-> NADH + H+ + 5-Phenyl-1,3-oxazinane-2,4-dione | cytosol | 1.1.1.1 | 1624__SBML_DOT4SBML_DOT__peg_._1412 or 1624__SBML_DOT4SBML_DOT__peg_._1471 or 1624__SBML_DOT4SBML_DOT__peg_._1585 | -
alcophosphamide:NAD+ oxidoreductase | NADH + H+ + Aldophosphamide <-> NAD + Alcophosphamide | cytosol | 1.1.1.1 | 1624__SBML_DOT4SBML_DOT__peg_._1412 or 1624__SBML_DOT4SBML_DOT__peg_._1471 or 1624__SBML_DOT4SBML_DOT__peg_._1585 | -
2-phenyl-1,3-propanediol monocarbamate:NAD+ oxidoreductase | NAD + 2-Phenyl-1,3-propanediol monocarbamate <-> NADH + H+ + 3-Carbamoyl-2-phenylpropionaldehyde | cytosol | 1.1.1.1 | 1624__SBML_DOT4SBML_DOT__peg_._1412 or 1624__SBML_DOT4SBML_DOT__peg_._1471 or 1624__SBML_DOT4SBML_DOT__peg_._1585 | -

Genes: 1624__SBML_DOT4SBML_DOT__peg_._1412, 1624__SBML_DOT4SBML_DOT__peg_._1471, 1624__SBML_DOT4SBML_DOT__peg_._1585